iJN1411final (janisshin/fitPerturbData): Transport  ABC system
Organism: Pseudomonas putida KT2440
130 reactions and 154 genes.

1. 1 3 diaminopromane transport via ABC system periplasm (13DAMPPabcpp)
   ATP [cytosol] + H2O [cytosol] + 1 3 Diaminopropane [periplasm] -> 1 3 Diaminopropane [cytosol] + ADP [cytosol] + H [cytosol] + Phosphate [cytosol]

2. cadaverine transport via ABC system periplasm (15DAPabcpp)
   ATP [cytosol] + H2O [cytosol] + 1 5 Diaminopentane [periplasm] -> 1 5 Diaminopentane [cytosol] + ADP [cytosol] + H [cytosol] + Phosphate [cytosol]

3. GABA transport via ABC system periplasm (4ABUTabcpp)
   ATP [cytosol] + H2O [cytosol] + 4 Aminobutanoate [periplasm] -> 4 Aminobutanoate [cytosol] + ADP [cytosol] + H [cytosol] + Phosphate [cytosol]
   Genes: PP_3814 and PP_3815 and PP_3816 and PP_3817

4. cis 4 Hydroxy D proline transport via ABC system (4HPRODCabcpp)
   ATP [cytosol] + H2O [cytosol] + cis 4 Hydroxy D proline [periplasm] -> cis 4 Hydroxy D proline [cytosol] + ADP [cytosol] + H [cytosol] + Phosphate [cytosol]
   Genes: PP_1259

5. trans 4 Hydroxy D proline transport via ABC system (4HPROLTabcpp)
   ATP [cytosol] + H2O [cytosol] + trans 4 Hydroxy L proline [periplasm] -> trans 4 Hydroxy L proline [cytosol] + ADP [cytosol] + H [cytosol] + Phosphate [cytosol]
   Genes: PP_1259

6. D amino valeric acid transport via ABC system periplasm (5APTNabcpp)
   ATP [cytosol] + H2O [cytosol] + 5 Aminopentanoate [periplasm] -> 5 Aminopentanoate [cytosol] + ADP [cytosol] + H [cytosol] + Phosphate [cytosol]
   Genes: PP_1137 and PP_1138 and PP_1139 and PP_1140 and PP_1141

7. L oxoproline transport via ABC system (5OXPROabcpp)
   ATP [cytosol] + H2O [cytosol] + 5 Oxoproline [periplasm] -> 5 Oxoproline [cytosol] + ADP [cytosol] + H [cytosol] + Phosphate [cytosol]

8. Adenosylcobalamin transport via ABC system periplasm (ADOCBLabcpp)
   ATP [cytosol] + H2O [cytosol] + Adenosylcobalamin [periplasm] -> Adenosylcobalamin [cytosol] + ADP [cytosol] + H [cytosol] + Phosphate [cytosol]
   Genes: (PP_0524 and PP_4687 and PP_4688) or (PP_0524 and PP_2417 and PP_2416)

9. 2 aminoethylphosphonate ABC transport periplasm (AEP2abc)
   ATP [cytosol] + H2O [cytosol] + 2 Aminoethyl phosphonate [periplasm] -> 2 Aminoethyl phosphonate [cytosol] + ADP [cytosol] + H [cytosol] + Phosphate [cytosol]
   Genes: (PP_0825 and PP_0824 and PP_0826 and PP_0827) or (PP_5135 and PP_5137 and PP_5136)

10. agmatine transport via ABC system periplasm (AGMabcpp)
   ATP [cytosol] + H2O [cytosol] + Agmatine [periplasm] -> ADP [cytosol] + Agmatine [cytosol] + H [cytosol] + Phosphate [cytosol]

11. D alanyl D alanine DalaDala transport via ABC system periplasm (ALAALAabcpp)
   ATP [cytosol] + H2O [cytosol] + D Alanyl D alanine [periplasm] -> ADP [cytosol] + D Alanyl D alanine [cytosol] + H [cytosol] + Phosphate [cytosol]
   Genes: (PP_0882 or PP_0884 or PP_0885) and PP_0881 and PP_0880 and PP_0879 and PP_0878

12. L Alaninylglutamate LalaLglu transport via ABC system periplasm (ALAGLUabcpp)
   ATP [cytosol] + H2O [cytosol] + L alanine L glutamate [periplasm] -> L alanine L glutamate [cytosol] + ADP [cytosol] + H [cytosol] + Phosphate [cytosol]
   Genes: (PP_0882 or PP_0884 or PP_0885) and PP_0881 and PP_0880 and PP_0879 and PP_0878

13. L Alaninylhistidine Ala His transport via ABC system periplasm (ALAHISabcpp)
   ATP [cytosol] + H2O [cytosol] + L alaninylhistidine [periplasm] -> ADP [cytosol] + L alaninylhistidine [cytosol] + H [cytosol] + Phosphate [cytosol]
   Genes: (PP_0882 or PP_0884 or PP_0885) and PP_0881 and PP_0880 and PP_0879 and PP_0878

14. L Alaninylleucine Ala Leu transport via ABC system periplasm (ALALEUabcpp)
   ATP [cytosol] + H2O [cytosol] + L alaninylleucine [periplasm] -> ADP [cytosol] + L alaninylleucine [cytosol] + H [cytosol] + Phosphate [cytosol]
   Genes: (PP_0882 or PP_0884 or PP_0885) and PP_0881 and PP_0880 and PP_0879 and PP_0878

15. L Alaninylthreonine Ala thr transport via ABC system periplasm (ALATHRabcpp)
   ATP [cytosol] + H2O [cytosol] + L alaninylthreonine [periplasm] -> ADP [cytosol] + L alaninylthreonine [cytosol] + H [cytosol] + Phosphate [cytosol]
   Genes: (PP_0882 or PP_0884 or PP_0885) and PP_0881 and PP_0880 and PP_0879 and PP_0878

16. L Alaninyltryptophan Ala Trp transport via ABC system periplasm (ALATRPabcpp)
   ATP [cytosol] + H2O [cytosol] + L alaninyltryptophan [periplasm] -> ADP [cytosol] + L alaninyltryptophan [cytosol] + H [cytosol] + Phosphate [cytosol]
   Genes: (PP_0882 or PP_0884 or PP_0885) and PP_0881 and PP_0880 and PP_0879 and PP_0878

17. L alanine transport via ABC system periplasm (ALAabcpp)
   ATP [cytosol] + H2O [cytosol] + L Alanine [periplasm] -> ADP [cytosol] + L Alanine [cytosol] + H [cytosol] + Phosphate [cytosol]
   Genes: PP_1137 and PP_1138 and PP_1139 and PP_1140 and PP_1141

18. L arginine transport via ABC system periplasm (ARGabcpp), EC 3.6.3.21
   ATP [cytosol] + H2O [cytosol] + L Arginine [periplasm] -> ADP [cytosol] + L Arginine [cytosol] + H [cytosol] + Phosphate [cytosol]
   Genes: (PP_4483 and PP_4484 and PP_4485 and PP_4486) or (PP_1297 and PP_1299 and PP_1300 and PP_1298)

19. L aspartate transport via ABC system periplasm (ASPabcpp), EC 3.6.3.21
   ATP [cytosol] + H2O [cytosol] + L Aspartate [periplasm] -> ADP [cytosol] + L Aspartate [cytosol] + H [cytosol] + Phosphate [cytosol]
   Genes: (PP_1297 and PP_1299 and PP_1300 and PP_1298) or (PP_1071 and PP_1070 and PP_1068 and PP_1069)

20. beta alanyl L alanine transport via ABC system periplasm (BALAALAabcpp)
   ATP [cytosol] + H2O [cytosol] + beta alanyl L alanine [periplasm] -> ADP [cytosol] + beta alanyl L alanine [cytosol] + H [cytosol] + Phosphate [cytosol]
   Genes: (PP_0882 or PP_0884 or PP_0885) and PP_0881 and PP_0880 and PP_0879 and PP_0878

21. beta alanyl beta alanine transport via ABC system periplasm (BALABALAabcpp)
   ATP [cytosol] + H2O [cytosol] + beta alanyl beta alanine [periplasm] -> ADP [cytosol] + beta alanyl beta alanine [cytosol] + H [cytosol] + Phosphate [cytosol]
   Genes: (PP_0882 or PP_0884 or PP_0885) and PP_0881 and PP_0880 and PP_0879 and PP_0878

22. beta alanyl L glycine transport via ABC system periplasm (BALAGLYabcpp)
   ATP [cytosol] + H2O [cytosol] + beta alanyl L glycine [periplasm] -> ADP [cytosol] + beta alanyl L glycine [cytosol] + H [cytosol] + Phosphate [cytosol]
   Genes: (PP_0882 or PP_0884 or PP_0885) and PP_0881 and PP_0880 and PP_0879 and PP_0878

23. beta alanyl L leucine transport via ABC system periplasm (BALALEUabcpp)
   ATP [cytosol] + H2O [cytosol] + beta alanyl L leucine [periplasm] -> ADP [cytosol] + beta alanyl L leucine [cytosol] + H [cytosol] + Phosphate [cytosol]
   Genes: (PP_0882 or PP_0884 or PP_0885) and PP_0881 and PP_0880 and PP_0879 and PP_0878

24. beta alanyl L alanine transport via ABC system periplasm (BLAMDabcpp)
   ATP [cytosol] + H2O [cytosol] + beta Alaninamide [periplasm] -> ADP [cytosol] + beta Alaninamide [cytosol] + H [cytosol] + Phosphate [cytosol]
   Genes: (PP_0882 or PP_0884 or PP_0885) and PP_0881 and PP_0880 and PP_0879 and PP_0878

25. butanesulfonate transport via ABC system periplasm (BUTSO3abcpp)
   ATP [cytosol] + H2O [cytosol] + butanesulfonate [periplasm] -> ADP [cytosol] + butanesulfonate [cytosol] + H [cytosol] + Phosphate [cytosol]
   Genes: (PP_0237 and PP_0240 and PP_0239) or (PP_0233 and PP_0232 and PP_0231)

26. Carnosine transport via ABC system periplasm (CARNabcpp)
   ATP [cytosol] + H2O [cytosol] + L Carnosine [periplasm] -> ADP [cytosol] + L Carnosine [cytosol] + H [cytosol] + Phosphate [cytosol]
   Genes: (PP_0882 or PP_0884 or PP_0885) and PP_0881 and PP_0880 and PP_0879 and PP_0878

27. L Cysteinylglycine Cys Gly transport via ABC system periplasm (CGLYabcpp)
   ATP [cytosol] + H2O [cytosol] + Cys Gly [periplasm] -> ADP [cytosol] + Cys Gly [cytosol] + H [cytosol] + Phosphate [cytosol]
   Genes: (PP_0882 or PP_0884 or PP_0885) and PP_0881 and PP_0880 and PP_0879 and PP_0878

28. choline transport via ABC system periplasm (CHLabcpp)
   ATP [cytosol] + H2O [cytosol] + Choline [periplasm] -> ADP [cytosol] + Choline [cytosol] + H [cytosol] + Phosphate [cytosol]
   Genes: (PP_0868 and (PP_0869 or PP_0871) and PP_0870) or (PP_0294 and PP_0295 and PP_0296)

29. Choline sulfate ABC transporter (CHOLSabc)
   ATP [cytosol] + H2O [cytosol] + Choline sulfate [periplasm] -> ADP [cytosol] + Choline sulfate [cytosol] + H [cytosol] + Phosphate [cytosol]
   Genes: (PP_0075 and PP_0076) or (PP_0868 and (PP_0869 or PP_0871) and PP_0870)

30. L carnitine transport via ABC system periplasm (CRNabcpp)
   ATP [cytosol] + H2O [cytosol] + L Carnitine [periplasm] -> ADP [cytosol] + L Carnitine [cytosol] + H [cytosol] + Phosphate [cytosol]
   Genes: (PP_0868 and (PP_0869 or PP_0871) and PP_0870) or (PP_0304 and PP_0294 and PP_0295)

31. chromate transport via ABC system periplasm (CRO4abcpp)
   ATP [cytosol] + H2O [cytosol] + chromate [periplasm] -> ADP [cytosol] + chromate [cytosol] + H [cytosol] + Phosphate [cytosol]
   Genes: (PP_5168 and PP_5171 and PP_5170 and PP_5169) or (PP_5168 and PP_5170 and PP_5169 and PP_4305)

32. D cysteine uptake via ABC system periplasm (CYSDabcpp)
   ATP [cytosol] + H2O [cytosol] + D Cysteine [periplasm] -> ADP [cytosol] + D Cysteine [cytosol] + H [cytosol] + Phosphate [cytosol]

33. L cysteine uptake via ABC system periplasm (CYSabcpp), EC 3.6.3.21
   ATP [cytosol] + H2O [cytosol] + L Cysteine [periplasm] -> ADP [cytosol] + L Cysteine [cytosol] + H [cytosol] + Phosphate [cytosol]
   Genes: PP_0225 and PP_0227 and PP_0226

34. D alanine transport via ABC system periplasm (DALAabcpp)
   ATP [cytosol] + H2O [cytosol] + D Alanine [periplasm] -> ADP [cytosol] + D Alanine [cytosol] + H [cytosol] + Phosphate [cytosol]
   Genes: PP_4863 and PP_4864 and PP_4866 and PP_4867 and PP_4865

35. M diaminopimelic acid ABC transport periplasm (DAPabcpp)
   ATP [cytosol] + H2O [cytosol] + meso 2 6 Diaminoheptanedioate [periplasm] -> meso 2 6 Diaminoheptanedioate [cytosol] + ADP [cytosol] + H [cytosol] + Phosphate [cytosol]

36. D arginine transport via ABC system periplasm (DARGabcpp)
   ATP [cytosol] + H2O [cytosol] + D Arginine [periplasm] -> ADP [cytosol] + D Arginine [cytosol] + H [cytosol] + Phosphate [cytosol]

37. D asparagine transport via ABC system periplasm (DASNabcpp)
   ATP [cytosol] + H2O [cytosol] + D Asparagine [periplasm] -> ADP [cytosol] + D Asparagine [cytosol] + H [cytosol] + Phosphate [cytosol]

38. 1 4 Diguanidinobutane transport via ABC system periplasm (DGUDBUTNabcpp)
   ATP [cytosol] + H2O [cytosol] + 1 4 Diguanidinobutane [periplasm] -> ADP [cytosol] + 1 4 Diguanidinobutane [cytosol] + H [cytosol] + Phosphate [cytosol]

39. D leucine transport via ABC system periplasm (DLEUabcpp)
   ATP [cytosol] + H2O [cytosol] + D Leucine [periplasm] -> ADP [cytosol] + H [cytosol] + D Leucine [cytosol] + Phosphate [cytosol]

40. D lysine transport via ABC system periplasm (DLYSabcpp)
   ATP [cytosol] + H2O [cytosol] + D Lysine [periplasm] -> ADP [cytosol] + H [cytosol] + D Lysine [cytosol] + Phosphate [cytosol]
   Genes: (PP_0280 and PP_0281 and PP_0282 and PP_0283) or (PP_4483 and PP_4484 and PP_4485 and PP_4486) or (PP_3593 and PP_3594 and PP_3595 and PP_3597)

41. Glycine betaine transport via ABC system periplasm (DMGLYBabcpp)
   ATP [cytosol] + H2O [cytosol] + N N Dimethylglycine [periplasm] -> ADP [cytosol] + N N Dimethylglycine [cytosol] + H [cytosol] + Phosphate [cytosol]
   Genes: PP_0294 and PP_0295 and PP_0296

42. dimethyl sulfone transport via ABC system periplasm (DMSO2abcpp)
   ATP [cytosol] + H2O [cytosol] + Dimethyl sulfone [periplasm] -> ADP [cytosol] + Dimethyl sulfone [cytosol] + H [cytosol] + Phosphate [cytosol]
   Genes: (PP_0237 and PP_0240 and PP_0239) or (PP_0233 and PP_0232 and PP_0231)

43. D Ornithine transport via ABC system periplasm (DORNabcpp)
   ATP [cytosol] + H2O [cytosol] + D Ornithine [periplasm] -> ADP [cytosol] + H [cytosol] + D Ornithine [cytosol] + Phosphate [cytosol]
   Genes: PP_0280 and PP_0281 and PP_0282 and PP_0283

44. D proline transport via ABC system periplasm (DPROabcpp)
   ATP [cytosol] + H2O [cytosol] + D Proline [periplasm] -> ADP [cytosol] + H [cytosol] + Phosphate [cytosol] + D Proline [cytosol]

45. D valine transport via ABC system periplasm (DVALabcpp)
   ATP [cytosol] + H2O [cytosol] + D Valine [periplasm] -> ADP [cytosol] + H [cytosol] + Phosphate [cytosol] + D Valine [cytosol]
   Genes: PP_4863 and PP_4864 and PP_4866 and PP_4867 and PP_4865

46. L ectoine transport via ABC system periplasm (ECTOabcpp)
   ATP [cytosol] + H2O [cytosol] + L Ectoine [periplasm] -> ADP [cytosol] + L Ectoine [cytosol] + H [cytosol] + Phosphate [cytosol]
   Genes: PP_4425 and PP_4428 and PP_4427 and PP_4426

47. ethanesulfonate transport via ABC system periplasm (ETHSO3abcpp)
   ATP [cytosol] + H2O [cytosol] + ethanesulfonate [periplasm] -> ADP [cytosol] + ethanesulfonate [cytosol] + H [cytosol] + Phosphate [cytosol]
   Genes: (PP_0233 and PP_0232 and PP_0231) or (PP_0237 and PP_0240 and PP_0239)

48. D glucose transport via ABC system periplasm (GLCabcpp), EC 3.6.3.17
   ATP [cytosol] + H2O [cytosol] + D Glucose [periplasm] -> ADP [cytosol] + D Glucose [cytosol] + H [cytosol] + Phosphate [cytosol]
   Genes: PP_1015 and PP_1016 and PP_1017 and PP_1018

49. L glutamate transport via ABC system periplasm (GLUabcpp), EC 3.6.3.21
   ATP [cytosol] + H2O [cytosol] + L Glutamate [periplasm] -> ADP [cytosol] + L Glutamate [cytosol] + H [cytosol] + Phosphate [cytosol]
   Genes: (PP_1297 and PP_1299 and PP_1300 and PP_1298) or (PP_1071 and PP_1070 and PP_1068 and PP_1069)

50. Glycine betaine transport via ABC system periplasm (GLYBabcpp)
   ATP [cytosol] + H2O [cytosol] + Glycine betaine [periplasm] -> ADP [cytosol] + Glycine betaine [cytosol] + H [cytosol] + Phosphate [cytosol]
   Genes: (PP_0868 and (PP_0869 or PP_0871) and PP_0870) or (PP_0294 and PP_0295 and PP_0296) or (PP_1741 and PP_0294 and PP_0295)

51. L Glycinylglutamine Gly Gln transport via ABC system periplasm (GLYGLNabcpp)
   ATP [cytosol] + H2O [cytosol] + L glycinylglutamine [periplasm] -> ADP [cytosol] + L glycinylglutamine [cytosol] + H [cytosol] + Phosphate [cytosol]
   Genes: (PP_0882 or PP_0884 or PP_0885) and PP_0881 and PP_0880 and PP_0879 and PP_0878

52. L Glycinylglutamate Gly Glu transport via ABC system periplasm (GLYGLUabcpp)
   ATP [cytosol] + H2O [cytosol] + L glycinylglutamate [periplasm] -> ADP [cytosol] + L glycinylglutamate [cytosol] + H [cytosol] + Phosphate [cytosol]
   Genes: (PP_0882 or PP_0884 or PP_0885) and PP_0881 and PP_0880 and PP_0879 and PP_0878

53. L Glycinilglycine Gly Gly transport via ABC system periplasm (GLYGLYabcpp)
   ATP [cytosol] + H2O [cytosol] + Glycylglycine [periplasm] -> ADP [cytosol] + Glycylglycine [cytosol] + H [cytosol] + Phosphate [cytosol]
   Genes: (PP_0882 or PP_0884 or PP_0885) and PP_0881 and PP_0880 and PP_0879 and PP_0878

54. L Glycinylmethionine Gly Met transport via ABC system periplasm (GLYMETabcpp)
   ATP [cytosol] + H2O [cytosol] + L Glycinylmethionine [periplasm] -> ADP [cytosol] + L Glycinylmethionine [cytosol] + H [cytosol] + Phosphate [cytosol]
   Genes: (PP_0882 or PP_0884 or PP_0885) and PP_0881 and PP_0880 and PP_0879 and PP_0878

55. L Glycinilphenylalanin Gly Phe transport via ABC system periplasm (GLYPHEabcpp)
   ATP [cytosol] + H2O [cytosol] + Glycyl L phenylalanin [periplasm] -> ADP [cytosol] + Glycyl L phenylalanin [cytosol] + H [cytosol] + Phosphate [cytosol]
   Genes: (PP_0882 or PP_0884 or PP_0885) and PP_0881 and PP_0880 and PP_0879 and PP_0878

56. L Glycinylserine Gly Ser transport via ABC system periplasm (GLYSERabcpp)
   ATP [cytosol] + H2O [cytosol] + L glycinylserine [periplasm] -> ADP [cytosol] + L glycinylserine [cytosol] + H [cytosol] + Phosphate [cytosol]
   Genes: (PP_0882 or PP_0884 or PP_0885) and PP_0881 and PP_0880 and PP_0879 and PP_0878

57. glycine transport via ABC system (GLYabc2pp)
   ATP [cytosol] + H2O [cytosol] + Glycine [periplasm] -> ADP [cytosol] + Glycine [cytosol] + H [cytosol] + Phosphate [cytosol]
   Genes: PP_1297 and PP_1299 and PP_1300 and PP_1298

58. glutathione export via ABC system cytoplasm to periplasm (GTHRDabc2pp)
   ATP [cytosol] + Reduced glutathione [cytosol] + H2O [cytosol] -> ADP [cytosol] + H [cytosol] + Phosphate [cytosol] + Reduced glutathione [periplasm]

59. Guanidinoacetate transport via ABC system periplasm (GUDACabcpp)
   ATP [cytosol] + H2O [cytosol] + Guanidinoacetate [periplasm] -> ADP [cytosol] + Guanidinoacetate [cytosol] + H [cytosol] + Phosphate [cytosol]

60. Guanidinovaleric acid transport via ABC system periplasm (GUDPTNabcpp)
   ATP [cytosol] + H2O [cytosol] + delta Guanidinovaleric acid [periplasm] -> ADP [cytosol] + delta Guanidinovaleric acid [cytosol] + H [cytosol] + Phosphate [cytosol]

61. L hcys L transport via ABC system periplasm (HCYStabcpp)
   ATP [cytosol] + H2O [cytosol] + L Homocysteine [periplasm] -> ADP [cytosol] + H [cytosol] + L Homocysteine [cytosol] + Phosphate [cytosol]

62. L Histidinylglycine His Gly transport via ABC system periplasm (HISGLYabcpp)
   ATP [cytosol] + H2O [cytosol] + L histidinylglycine [periplasm] -> ADP [cytosol] + H [cytosol] + L histidinylglycine [cytosol] + Phosphate [cytosol]
   Genes: (PP_0882 or PP_0884 or PP_0885) and PP_0881 and PP_0880 and PP_0879 and PP_0878

63. L Histidinylhistidine His His transport via ABC system periplasm (HISHISabcpp)
   ATP [cytosol] + H2O [cytosol] + L histidinylhistidine [periplasm] -> ADP [cytosol] + H [cytosol] + L histidinylhistidine [cytosol] + Phosphate [cytosol]
   Genes: (PP_0882 or PP_0884 or PP_0885) and PP_0881 and PP_0880 and PP_0879 and PP_0878

64. L histidine transport via ABC system periplasm (HISabcpp), EC 3.6.3.21
   ATP [cytosol] + H2O [cytosol] + L Histidine [periplasm] -> ADP [cytosol] + H [cytosol] + L Histidine [cytosol] + Phosphate [cytosol]
   Genes: PP_1297 and PP_1299 and PP_1300 and PP_1298

65. L isoleucine transport via ABC system periplasm (ILEabcpp)
   ATP [cytosol] + H2O [cytosol] + L Isoleucine [periplasm] -> ADP [cytosol] + H [cytosol] + L Isoleucine [cytosol] + Phosphate [cytosol]
   Genes: (PP_1137 and PP_1138 and PP_1139 and PP_1140 and PP_1141) or (PP_4863 and PP_4864 and PP_4866 and PP_4867 and PP_4865) or (PP_1297 and PP_1299 and PP_1300 and PP_1298)

66. isethionate transport via ABC system periplasm (ISETACabcpp)
   ATP [cytosol] + H2O [cytosol] + Isethionic acid [periplasm] -> ADP [cytosol] + H [cytosol] + Isethionic acid [cytosol] + Phosphate [cytosol]
   Genes: (PP_0237 and PP_0240 and PP_0239) or (PP_0233 and PP_0232 and PP_0231)

67. Potassium ABC transporter periplasm (Kabcpp), EC 3.6.3.10, 3.6.3.12
   ATP [cytosol] + H2O [cytosol] + potassium [periplasm] -> ADP [cytosol] + H [cytosol] + potassium [cytosol] + Phosphate [cytosol]
   Genes: PP_4161 and PP_4160 and PP_4159

68. L leucylleucine leuleu transport via ABC system periplasm (LEULEUabcpp)
   ATP [cytosol] + H2O [cytosol] + leucyl leucine [periplasm] -> ADP [cytosol] + H [cytosol] + leucyl leucine [cytosol] + Phosphate [cytosol]
   Genes: (PP_0882 or PP_0884 or PP_0885) and PP_0881 and PP_0880 and PP_0879 and PP_0878

69. L leucine transport via ABC system periplasm (LEUabcpp)
   ATP [cytosol] + H2O [cytosol] + L Leucine [periplasm] -> ADP [cytosol] + H [cytosol] + L Leucine [cytosol] + Phosphate [cytosol]
   Genes: (PP_1137 and PP_1138 and PP_1139 and PP_1140 and PP_1141) or (PP_1297 and PP_1299 and PP_1300 and PP_1298) or (PP_4863 and PP_4864 and PP_4866 and PP_4867 and PP_4865)

70. L lysine transport via ABC system periplasm (LYSabcpp), EC 3.6.3.21
   ATP [cytosol] + H2O [cytosol] + L Lysine [periplasm] -> ADP [cytosol] + H [cytosol] + L Lysine [cytosol] + Phosphate [cytosol]
   Genes: (PP_4483 and PP_4484 and PP_4485 and PP_4486) or (PP_0280 and PP_0281 and PP_0282 and PP_0283) or (PP_3593 and PP_3594 and PP_3595 and PP_3597)

71. mannose transport via ABC transporter (MANabcpp)
   ATP [cytosol] + H2O [cytosol] + D Mannose [periplasm] -> ADP [cytosol] + H [cytosol] + D Mannose [cytosol] + Phosphate [cytosol]

72. L methionine transport via ABC system periplasm (METabcpp)
   ATP [cytosol] + H2O [cytosol] + L Methionine [periplasm] -> ADP [cytosol] + H [cytosol] + L Methionine [cytosol] + Phosphate [cytosol]
   Genes: (PP_1297 and PP_1299 and PP_1300 and PP_1298) or (PP_0113 and PP_0114 and PP_0112) or (PP_0219 and PP_0220 and PP_0221)

73. Magnesium Mg2 ABC transporter ubtake periplasm (MG2uabcpp), EC 3.6.3.2
   ATP [cytosol] + H2O [cytosol] + magnesium [periplasm] -> ADP [cytosol] + H [cytosol] + magnesium [cytosol] + Phosphate [cytosol]
   Genes: PP_2645

74. manganese transport via ABC system periplasm (MNabcpp)
   ATP [cytosol] + H2O [cytosol] + Mn2 [periplasm] -> ADP [cytosol] + H [cytosol] + Mn2 [cytosol] + Phosphate [cytosol]
   Genes: PP_3801 and PP_3802 and PP_3803

75. molybdate transport via ABC system periplasm (MOBDabcpp), EC 3.6.3.29
   ATP [cytosol] + H2O [cytosol] + Molybdate [periplasm] -> ADP [cytosol] + H [cytosol] + Molybdate [cytosol] + Phosphate [cytosol]
   Genes: PP_3828 and PP_3829 and PP_3830

76. methanesulfonate transport via ABC system periplasm (MSO3abcpp)
   ATP [cytosol] + H2O [cytosol] + methanesulfonate [periplasm] -> ADP [cytosol] + H [cytosol] + methanesulfonate [cytosol] + Phosphate [cytosol]
   Genes: (PP_0233 and PP_0232 and PP_0231) or (PP_0237 and PP_0240 and PP_0239)

77. Carbamoylputrescine transport via ABC system periplasm (NCBMPTSabcpp)
   ATP [cytosol] + H2O [cytosol] + N Carbamoylputrescine [periplasm] -> N Carbamoylputrescine [cytosol] + ADP [cytosol] + H [cytosol] + Phosphate [cytosol]

78. nickel transport via ABC system uptake periplasm (NI2uabcpp), EC 3.6.3.24
   ATP [cytosol] + H2O [cytosol] + nickel [periplasm] -> ADP [cytosol] + H [cytosol] + nickel [cytosol] + Phosphate [cytosol]
   Genes: (PP_3342 and PP_3343 and PP_3344 and PP_3345 and PP_3346) or PP_2645

79. NO3 transport via ABC system periplasm (NO3tabcpp)
   ATP [cytosol] + H2O [cytosol] + Nitrate [periplasm] -> ADP [cytosol] + H [cytosol] + Nitrate [cytosol] + Phosphate [cytosol]
   Genes: (PP_0207 and PP_0209 and PP_0208) or (PP_3636 and PP_3637 and PP_3635)

80. oxo arginine transport via ABC system periplasm (OARGabcpp)
   ATP [cytosol] + H2O [cytosol] + 2 Oxoarginine [periplasm] -> ADP [cytosol] + H [cytosol] + 2 Oxoarginine [cytosol] + Phosphate [cytosol]

81. ornithine transport via ABC system periplasm (ORNabcpp), EC 3.6.3.21
   ATP [cytosol] + H2O [cytosol] + Ornithine [periplasm] -> ADP [cytosol] + H [cytosol] + Ornithine [cytosol] + Phosphate [cytosol]
   Genes: (PP_4483 and PP_4484 and PP_4485 and PP_4486) or (PP_0280 and PP_0281 and PP_0282 and PP_0283)

82. phosphatidate transport via ABC system n C120 periplasm (PA120abcpp)
   ATP [cytosol] + H2O [cytosol] + 1 2 didodecanoyl sn glycerol 3 phosphate [cytosol] -> ADP [cytosol] + H [cytosol] + Phosphate [cytosol] + 1 2 didodecanoyl sn glycerol 3 phosphate [periplasm]
   Genes: PP_4935

83. phosphatidate transport via ABC system n C160 periplasm (PA160abcpp)
   ATP [cytosol] + H2O [cytosol] + 1 2 dihexadecanoyl sn glycerol 3 phosphate [cytosol] -> ADP [cytosol] + H [cytosol] + Phosphate [cytosol] + 1 2 dihexadecanoyl sn glycerol 3 phosphate [periplasm]
   Genes: PP_4935

84. phosphatidate transport via ABC system n C161 periplasm (PA161abcpp)
   ATP [cytosol] + H2O [cytosol] + 1 2 dihexadec 9 enoyl sn glycerol 3 phosphate [cytosol] -> ADP [cytosol] + H [cytosol] + Phosphate [cytosol] + 1 2 dihexadec 9 enoyl sn glycerol 3 phosphate [periplasm]
   Genes: PP_4935

85. phosphatidate transport via ABC system n C180 periplasm (PA180abcpp)
   ATP [cytosol] + H2O [cytosol] + 1 2 dioctadecanoyl sn glycerol 3 phosphate [cytosol] -> ADP [cytosol] + H [cytosol] + Phosphate [cytosol] + 1 2 dioctadecanoyl sn glycerol 3 phosphate [periplasm]
   Genes: PP_4935

86. phosphatidate transport via ABC system n C181 periplasm (PA181abcpp)
   ATP [cytosol] + H2O [cytosol] + 1 2 dioctadec 11 enoyl sn glycerol 3 phosphate [cytosol] -> ADP [cytosol] + H [cytosol] + Phosphate [cytosol] + 1 2 dioctadec 11 enoyl sn glycerol 3 phosphate [periplasm]
   Genes: PP_4935

87. Phenylacetaldehyde transport via ABC system periplasm (PACALtabcpp)
   ATP [cytosol] + H2O [cytosol] + Phenylacetaldehyde [periplasm] -> ADP [cytosol] + H [cytosol] + Phenylacetaldehyde [cytosol] + Phosphate [cytosol]
   Genes: PP_3466 or (PP_2673 and PP_2676)

88. phosphatidylethanolamine transport via ABC system n C120 periplasm (PE120abcpp)
   ATP [cytosol] + H2O [cytosol] + phosphatidylethanolamine didodecanoyl n C120 [cytosol] -> ADP [cytosol] + H [cytosol] + Phosphate [cytosol] + phosphatidylethanolamine didodecanoyl n C120 [periplasm]
   Genes: PP_4935

89. phosphatidylethanolamine transport via ABC system n C140 periplasm (PE140abcpp)
   ATP [cytosol] + H2O [cytosol] + phosphatidylethanolamine ditetradecanoyl n C140 [cytosol] -> ADP [cytosol] + H [cytosol] + Phosphate [cytosol] + phosphatidylethanolamine ditetradecanoyl n C140 [periplasm]
   Genes: PP_4935

90. phosphatidylethanolamine transport via ABC system n C141 periplasm (PE141abcpp)
   ATP [cytosol] + H2O [cytosol] + phosphatidylethanolamine ditetradec 7 enoyl n C141 [cytosol] -> ADP [cytosol] + H [cytosol] + Phosphate [cytosol] + phosphatidylethanolamine ditetradec 7 enoyl n C141 [periplasm]
   Genes: PP_4935

91. phosphatidylethanolamine transport via ABC system n C160 periplasm (PE160abcpp)
   ATP [cytosol] + H2O [cytosol] + phosphatidylethanolamine dihexadecanoyl n C160 [cytosol] -> ADP [cytosol] + H [cytosol] + Phosphate [cytosol] + phosphatidylethanolamine dihexadecanoyl n C160 [periplasm]
   Genes: PP_4935

92. phosphatidylethanolamine transport via ABC system n C161 periplasm (PE161abcpp)
   ATP [cytosol] + H2O [cytosol] + phosphatidylethanolamine dihexadec 9enoyl n C161 [cytosol] -> ADP [cytosol] + H [cytosol] + Phosphate [cytosol] + phosphatidylethanolamine dihexadec 9enoyl n C161 [periplasm]
   Genes: PP_4935

93. phosphatidylethanolamine transport via ABC system n C180 periplasm (PE180abcpp)
   ATP [cytosol] + H2O [cytosol] + phosphatidylethanolamine dioctadecanoyl n C180 [cytosol] -> ADP [cytosol] + H [cytosol] + Phosphate [cytosol] + phosphatidylethanolamine dioctadecanoyl n C180 [periplasm]
   Genes: PP_4935

94. phosphatidylethanolamine transport via ABC system n C181 periplasm (PE181abcpp)
   ATP [cytosol] + H2O [cytosol] + phosphatidylethanolamine dioctadec 11 enoyl n C181 [cytosol] -> ADP [cytosol] + H [cytosol] + Phosphate [cytosol] + phosphatidylethanolamine dioctadec 11 enoyl n C181 [periplasm]
   Genes: PP_4935

95. phenylethylethanol abc transporter (PEAL2tabc)
   ATP [cytosol] + H2O [cytosol] + Phenylethylalcohol [periplasm] -> ADP [cytosol] + H [cytosol] + Phenylethylalcohol [cytosol] + Phosphate [cytosol]
   Genes: PP_2673 and PP_2676

96. Phenyl ethylamine transport via ABC system periplasm (PEAtabcpp)
   ATP [cytosol] + H2O [cytosol] + Phenethylamine [periplasm] -> ADP [cytosol] + H [cytosol] + Phenethylamine [cytosol] + Phosphate [cytosol]
   Genes: PP_3466

97. phosphatidylglycerol transport via ABC system n C120 periplasm (PG120abcpp)
   ATP [cytosol] + H2O [cytosol] + Phosphatidylglycerol didodecanoyl n C120 [cytosol] -> ADP [cytosol] + H [cytosol] + Phosphate [cytosol] + Phosphatidylglycerol didodecanoyl n C120 [periplasm]
   Genes: PP_4935

98. phosphatidylglycerol transport via ABC system n C140 periplasm (PG140abcpp)
   ATP [cytosol] + H2O [cytosol] + Phosphatidylglycerol ditetradecanoyl n C140 [cytosol] -> ADP [cytosol] + H [cytosol] + Phosphate [cytosol] + Phosphatidylglycerol ditetradecanoyl n C140 [periplasm]
   Genes: PP_4935

99. phosphatidylglycerol transport via ABC system n C141 periplasm (PG141abcpp)
   ATP [cytosol] + H2O [cytosol] + Phosphatidylglycerol ditetradec 7 enoyl n C141 [cytosol] -> ADP [cytosol] + H [cytosol] + Phosphate [cytosol] + Phosphatidylglycerol ditetradec 7 enoyl n C141 [periplasm]
   Genes: PP_4935

100. phosphatidylglycerol transport via ABC system n C160 periplasm (PG160abcpp)
   ATP [cytosol] + H2O [cytosol] + Phosphatidylglycerol dihexadecanoyl n C160 [cytosol] -> ADP [cytosol] + H [cytosol] + Phosphate [cytosol] + Phosphatidylglycerol dihexadecanoyl n C160 [periplasm]
   Genes: PP_4935

101. phosphatidylglycerol transport via ABC system n C161 periplasm (PG161abcpp)
   ATP [cytosol] + H2O [cytosol] + Phosphatidylglycerol dihexadec 9 enoyl n C161 [cytosol] -> ADP [cytosol] + H [cytosol] + Phosphate [cytosol] + Phosphatidylglycerol dihexadec 9 enoyl n C161 [periplasm]
   Genes: PP_4935

102. phosphatidylglycerol transport via ABC system n C180 periplasm (PG180abcpp)
   ATP [cytosol] + H2O [cytosol] + Phosphatidylglycerol dioctadecanoyl n C180 [cytosol] -> ADP [cytosol] + H [cytosol] + Phosphate [cytosol] + Phosphatidylglycerol dioctadecanoyl n C180 [periplasm]
   Genes: PP_4935

103. phosphatidylglycerol transport via ABC system n C181 periplasm (PG181abcpp)
   ATP [cytosol] + H2O [cytosol] + Phosphatidylglycerol dioctadec 11 enoyl n C181 [cytosol] -> ADP [cytosol] + H [cytosol] + Phosphate [cytosol] + Phosphatidylglycerol dioctadec 11 enoyl n C181 [periplasm]
   Genes: PP_4935

104. phosphatidylglycerophosphate transport via ABC system n C120 periplasm (PGP120abcpp)
   ATP [cytosol] + H2O [cytosol] + Phosphatidylglycerophosphate didodecanoyl n C120 [cytosol] -> ADP [cytosol] + H [cytosol] + Phosphate [cytosol] + Phosphatidylglycerophosphate didodecanoyl n C120 [periplasm]
   Genes: PP_4935

105. phosphatidylglycerophosphate transport via ABC system n C140 periplasm (PGP140abcpp)
   ATP [cytosol] + H2O [cytosol] + Phosphatidylglycerophosphate ditetradecanoyl n C140 [cytosol] -> ADP [cytosol] + H [cytosol] + Phosphate [cytosol] + Phosphatidylglycerophosphate ditetradecanoyl n C140 [periplasm]
   Genes: PP_4935

106. phosphatidylglycerophosphate transport via ABC system n C141 periplasm (PGP141abcpp)
   ATP [cytosol] + H2O [cytosol] + Phosphatidylglycerophosphate ditetradec 7 enoyl n C141 [cytosol] -> ADP [cytosol] + H [cytosol] + Phosphate [cytosol] + Phosphatidylglycerophosphate ditetradec 7 enoyl n C141 [periplasm]
   Genes: PP_4935

107. phosphatidylglycerophosphate transport via ABC system n C160 periplasm (PGP160abcpp)
   ATP [cytosol] + H2O [cytosol] + Phosphatidylglycerophosphate dihexadecanoyl n C160 [cytosol] -> ADP [cytosol] + H [cytosol] + Phosphate [cytosol] + Phosphatidylglycerophosphate dihexadecanoyl n C160 [periplasm]
   Genes: PP_4935

108. phosphatidylglycerophosphate transport via ABC system n C161 periplasm (PGP161abcpp)
   ATP [cytosol] + H2O [cytosol] + Phosphatidylglycerophosphate dihexadec 9 enoyl n C161 [cytosol] -> ADP [cytosol] + H [cytosol] + Phosphate [cytosol] + Phosphatidylglycerophosphate dihexadec 9 enoyl n C161 [periplasm]
   Genes: PP_4935

109. phosphatidylglycerophosphate transport via ABC system n C180 periplasm (PGP180abcpp)
   ATP [cytosol] + H2O [cytosol] + Phosphatidylglycerophosphate dioctadecanoyl n C180 [cytosol] -> ADP [cytosol] + H [cytosol] + Phosphate [cytosol] + Phosphatidylglycerophosphate dioctadecanoyl n C180 [periplasm]
   Genes: PP_4935

110. phosphatidylglycerophosphate transport via ABC system n C181 periplasm (PGP181abcpp)
   ATP [cytosol] + H2O [cytosol] + Phosphatidylglycerophosphate dioctadec 11 enoyl n C181 [cytosol] -> ADP [cytosol] + H [cytosol] + Phosphate [cytosol] + Phosphatidylglycerophosphate dioctadec 11 enoyl n C181 [periplasm]
   Genes: PP_4935

111. phosphate transport via ABC system uptake periplasm (PIuabcpp), EC 3.6.3.27
   ATP [cytosol] + H2O [cytosol] + Phosphate [periplasm] -> ADP [cytosol] + H [cytosol] + 2 Phosphate [cytosol]
   Genes: (PP_2658 and PP_2659 and PP_2657 and PP_2656) or (PP_5327 and PP_5326 and PP_5328 and PP_5329)

112. phosphate transport via ABC system uptake periplasm (PPIuabcpp)
   ATP [cytosol] + H2O [cytosol] + Diphosphate [periplasm] -> ADP [cytosol] + H [cytosol] + Phosphate [cytosol] + Diphosphate [cytosol]
   Genes: (PP_5327 and PP_5326 and PP_5328 and PP_5329) or (PP_2658 and PP_2659 and PP_2657 and PP_2656)

113. L Prolinylglycine Pro Gly transport via ABC system periplasm (PROGLYabcpp)
   ATP [cytosol] + H2O [cytosol] + L Prolinylglycine [periplasm] -> ADP [cytosol] + H [cytosol] + Phosphate [cytosol] + L Prolinylglycine [cytosol]
   Genes: (PP_0882 or PP_0884 or PP_0885) and PP_0881 and PP_0880 and PP_0879 and PP_0878

114. L proline transport via ABC system periplasm (PROabcpp)
   ATP [cytosol] + H2O [cytosol] + L Proline [periplasm] -> ADP [cytosol] + H [cytosol] + Phosphate [cytosol] + L Proline [cytosol]
   Genes: (PP_1297 and PP_1299 and PP_1300 and PP_1298) or (PP_2774 and PP_2775) or (PP_0868 and (PP_0869 or PP_0871) and PP_0870)

115. putrescine transport via ABC system periplasm (PTRCabcpp), EC 3.6.3.31
   ATP [cytosol] + H2O [cytosol] + Putrescine [periplasm] -> ADP [cytosol] + H [cytosol] + Phosphate [cytosol] + Putrescine [cytosol]
   Genes: (PP_0411 and PP_0413 and PP_0414 and PP_0412) or (PP_5180 and PP_5179 and PP_5178 and PP_5177) or (PP_5181 and PP_5179 and PP_5178 and PP_5177) or (PP_3147 and PP_5179 and PP_5178 and PP_5177) or (PP_5341 and PP_5179 and PP_5178 and PP_5177) or (PP_0873 and PP_5179 and PP_5178 and PP_5177)

116. D ribose transport via ABC system periplasm (RIBabcpp), EC 3.6.3.17
   ATP [cytosol] + H2O [cytosol] + D Ribose [periplasm] -> ADP [cytosol] + H [cytosol] + Phosphate [cytosol] + D Ribose [cytosol]
   Genes: PP_2455 and PP_2454 and PP_2456 and PP_2459

117. selenatenate transport via ABC system periplasm (SELabcpp)
   ATP [cytosol] + H2O [cytosol] + Selenate [periplasm] -> ADP [cytosol] + H [cytosol] + Phosphate [cytosol] + Selenate [cytosol]
   Genes: (PP_0233 and PP_0232 and PP_0231) or (PP_0237 and PP_0240 and PP_0239) or (PP_5168 and PP_5171 and PP_5170 and PP_4305) or (PP_5168 and PP_5171 and PP_5170 and PP_5169)

118. siroheme transport via ABC system periplasm to cytosol (SHEME2abcpp)
   ATP [cytosol] + H2O [cytosol] + Siroheme [periplasm] -> ADP [cytosol] + H [cytosol] + Phosphate [cytosol] + Siroheme [cytosol]
   Genes: PP_4689 and PP_4687 and PP_4688 and PP_4686

119. sulfite transport via ABC system periplasm (SO3abcpp)
   ATP [cytosol] + H2O [cytosol] + Sulfite [periplasm] -> ADP [cytosol] + H [cytosol] + Phosphate [cytosol] + Sulfite [cytosol]
   Genes: (PP_5168 and PP_5170 and PP_5169 and PP_4305) or (PP_5168 and PP_5171 and PP_5170 and PP_5169)

120. spermidine transport via ABC system periplasm (SPMDabcpp), EC 3.6.3.31
   ATP [cytosol] + H2O [cytosol] + Spermidine [periplasm] -> ADP [cytosol] + H [cytosol] + Phosphate [cytosol] + Spermidine [cytosol]
   Genes: PP_0411 and PP_0413 and PP_0414 and PP_0412

121. sulfoacetate transport via ABC system periplasm (SULFACabcpp)
   ATP [cytosol] + H2O [cytosol] + sulfoacetate [periplasm] -> ADP [cytosol] + H [cytosol] + Phosphate [cytosol] + sulfoacetate [cytosol]
   Genes: (PP_0233 and PP_0232 and PP_0231) or (PP_0237 and PP_0240 and PP_0239)

122. sulfate transport via ABC system periplasm (SULabcpp), EC 3.6.3.25
   ATP [cytosol] + H2O [cytosol] + Sulfate [periplasm] -> ADP [cytosol] + H [cytosol] + Phosphate [cytosol] + Sulfate [cytosol]
   Genes: (PP_5168 and PP_5171 and PP_5170 and PP_5169) or (PP_5168 and PP_5170 and PP_5169 and PP_4305)

123. taurine transport via ABC system periplasm (TAURabcpp), EC 3.6.3.36
   ATP [cytosol] + H2O [cytosol] + Taurine [periplasm] -> ADP [cytosol] + H [cytosol] + Phosphate [cytosol] + Taurine [cytosol]
   Genes: (PP_0233 and PP_0232 and PP_0231) or (PP_0237 and PP_0240 and PP_0239)

124. L threonine transport via ABC system periplasm (THRabcpp)
   ATP [cytosol] + H2O [cytosol] + L Threonine [periplasm] -> ADP [cytosol] + H [cytosol] + Phosphate [cytosol] + L Threonine [cytosol]
   Genes: PP_1137 and PP_1138 and PP_1139 and PP_1140 and PP_1141

125. thiosulfate transport via ABC system periplasm (TSULabcpp), EC 3.6.3.25
   ATP [cytosol] + H2O [cytosol] + Thiosulfate [periplasm] -> ADP [cytosol] + H [cytosol] + Phosphate [cytosol] + Thiosulfate [cytosol]
   Genes: (PP_5168 and PP_5171 and PP_5170 and PP_5169) or (PP_5168 and PP_5170 and PP_5169 and PP_4305)

126. tungstate transport via ABC system periplasm (TUNGSabcpp), EC 3.6.3.55
   ATP [cytosol] + H2O [cytosol] + tungstate [periplasm] -> ADP [cytosol] + H [cytosol] + Phosphate [cytosol] + tungstate [cytosol]
   Genes: PP_3828 and PP_3829 and PP_3830

127. Urea transport via ABC system periplasm (UREAtabcpp)
   ATP [cytosol] + H2O [cytosol] + Urea [periplasm] -> ADP [cytosol] + H [cytosol] + Phosphate [cytosol] + Urea [cytosol]
   Genes: PP_4841 and PP_4842 and PP_4843 and PP_4844 and PP_4845

128. L valine transport via ABC system periplasm (VALabcpp)
   ATP [cytosol] + H2O [cytosol] + L Valine [periplasm] -> ADP [cytosol] + H [cytosol] + Phosphate [cytosol] + L Valine [cytosol]
   Genes: (PP_1137 and PP_1138 and PP_1139 and PP_1140 and PP_1141) or (PP_4863 and PP_4864 and PP_4866 and PP_4867 and PP_4865) or (PP_1137 and PP_1138 and PP_1139 and PP_1140 and PP_1141) or (PP_1297 and PP_1299 and PP_1300 and PP_1298)

129. zinc Zn2 transport via ABC system periplasm (ZNabcpp), EC 3.6.3.5
   ATP [cytosol] + H2O [cytosol] + Zinc [periplasm] -> ADP [cytosol] + H [cytosol] + Phosphate [cytosol] + Zinc [cytosol]
   Genes: (PP_0120 and PP_0117 and PP_0118) or (PP_3801 and PP_3802 and PP_3803)

130. pentanesulfonate transport via ABC system periplasm (pentso3abcpp)
   ATP [cytosol] + H2O [cytosol] + pentanesulfonate [periplasm] -> ADP [cytosol] + H [cytosol] + pentanesulfonate [cytosol] + Phosphate [cytosol]
   Genes: (PP_0237 and PP_0240 and PP_0239) or (PP_0233 and PP_0232 and PP_0231)